One subsystem of mergedModel (LewisLabUCSD/celegans_reconciliation), a genome-scale metabolic model of Caenorhabditis elegans: 27 reactions and 29 genes.

reaction | equation | compartment | EC | gene rule | PMID
L-Ornithine:2-oxo-acid aminotransferase | 2-Oxoglutarate + Ornithine <-> L-Glutamate + L-Glutamate 5-semialdehyde | mitochondrion | - | oatr-1 [WBGene00015814] | -
L-glutamate 5-semialdehyde dehydratase, mitochondrial | L-Glutamate 5-semialdehyde <-> H2O + H+ + 1-Pyrroline-5-carboxylate | mitochondrion | - | NA | -
L-Proline:NAD+ 5-oxidoreductase | Nicotinamide adenine dinucleotide - reduced + 2 H+ + 1-Pyrroline-5-carboxylate <-> Nicotinamide adenine dinucleotide + L-Proline | mitochondrion | - | pycr-1 [WBGene00010924] | -
L-proline:(acceptor) oxidoreductase | Flavin adenine dinucleotide oxidized + L-Proline -> H+ + 1-Pyrroline-5-carboxylate + Flavin adenine dinucleotide reduced | mitochondrion | - | prdh-1 [WBGene00007197] | -
L-Proline:NADP+ 5-oxidoreductase | 2 H+ + Nicotinamide adenine dinucleotide phosphate - reduced + 1-Pyrroline-5-carboxylate -> Nicotinamide adenine dinucleotide phosphate + L-Proline | mitochondrion | - | pycr-1 [WBGene00010924] | -
L-Glutamate 5-semialdehyde:NAD+ oxidoreductase | Nicotinamide adenine dinucleotide + H2O + L-Glutamate 5-semialdehyde -> Nicotinamide adenine dinucleotide - reduced + 2 H+ + L-Glutamate | mitochondrion | - | alh-6 [WBGene00000112] | -
ATP:L-glutamate 5-phosphotransferase | ATP + L-Glutamate -> ADP + L-Glutamate 5-phosphate | mitochondrion | - | alh-13 [WBGene00011938] | -
L-glutamate-5-semialdehyde:NADP+ 5-oxidoreductase (phosphorylating) | H+ + Nicotinamide adenine dinucleotide phosphate - reduced + L-Glutamate 5-phosphate -> Phosphate + Nicotinamide adenine dinucleotide phosphate + L-Glutamate 5-semialdehyde | mitochondrion | - | alh-13 [WBGene00011938] | -
L-Proline:NAD+ 5-oxidoreductase | 2 H+ + Nicotinamide adenine dinucleotide - reduced + 1-Pyrroline-5-carboxylate <-> Nicotinamide adenine dinucleotide + L-Proline | cytosol | - | pycr-4 [WBGene00018904] | -
L-Proline,2-oxoglutarate:oxygen oxidoreductase (4-hydroxylating) | 2-Oxoglutarate + O2 + L-Proline -> CO2 + Succinate + trans-4-Hydroxy-L-proline | cytosol | - | C14E2.4 [WBGene00015773] or Y43F8B.19 [WBGene00077688] or dpy-18 [WBGene00001077] or phy-2 [WBGene00004025] or phy-3 [WBGene00004026] or phy-4 [WBGene00012815] | -
trans-4-Hydroxy-L-proline:NAD+ 5-oxidoreductase | Nicotinamide adenine dinucleotide + trans-4-Hydroxy-L-proline <-> 2 H+ + Nicotinamide adenine dinucleotide - reduced + L-1-Pyrroline-3-hydroxy-5-carboxylate | cytosol | - | pycr-4 [WBGene00018904] | -
trans-4-Hydroxy-L-proline:NADP+ 5-oxidoreductase | Nicotinamide adenine dinucleotide phosphate + trans-4-Hydroxy-L-proline <-> 2 H+ + Nicotinamide adenine dinucleotide phosphate - reduced + L-1-Pyrroline-3-hydroxy-5-carboxylate | cytosol | - | pycr-4 [WBGene00018904] | -
trans-4-Hydroxy-L-proline:NAD+ 5-oxidoreductase | Nicotinamide adenine dinucleotide + trans-4-Hydroxy-L-proline <-> Nicotinamide adenine dinucleotide - reduced + 2 H+ + L-1-Pyrroline-3-hydroxy-5-carboxylate | mitochondrion | - | pycr-1 [WBGene00010924] | -
L-1-Pyrroline-3-hydroxy-5-carboxylate:NAD+ oxidoreductase | Nicotinamide adenine dinucleotide + 2 H2O + L-1-Pyrroline-3-hydroxy-5-carboxylate -> Nicotinamide adenine dinucleotide - reduced + H+ + L-erythro-4-Hydroxyglutamate | mitochondrion | - | alh-6 [WBGene00000112] | -
L-erythro-4-Hydroxyglutamate:NAD+ oxidoreductase | Nicotinamide adenine dinucleotide + H2O + L-4-Hydroxyglutamate semialdehyde <-> Nicotinamide adenine dinucleotide - reduced + 2 H+ + L-erythro-4-Hydroxyglutamate | mitochondrion | - | alh-6 [WBGene00000112] | -
L-erythro-4-hydroxyglutamate:2-oxoglutarate aminotransferase | 2-Oxoglutarate + L-erythro-4-Hydroxyglutamate -> L-Glutamate + 4-Hydroxy-2-oxoglutarate | mitochondrion | - | got-2.1 [WBGene00016652] or got-2.2 [WBGene00015778] | -
L-1-Pyrroline-3-hydroxy-5-carboxylate:NADP+ oxidoreductase | 2 H2O + Nicotinamide adenine dinucleotide phosphate + L-1-Pyrroline-3-hydroxy-5-carboxylate -> H+ + Nicotinamide adenine dinucleotide phosphate - reduced + L-erythro-4-Hydroxyglutamate | mitochondrion | - | alh-6 [WBGene00000112] | -
trans-4-Hydroxy-L-proline:NADP+ 5-oxidoreductase | Nicotinamide adenine dinucleotide phosphate + trans-4-Hydroxy-L-proline <-> 2 H+ + Nicotinamide adenine dinucleotide phosphate - reduced + L-1-Pyrroline-3-hydroxy-5-carboxylate | mitochondrion | - | pycr-1 [WBGene00010924] | -
L-1-Pyrroline-3-hydroxy-5-carboxylate spontaneous conversion to L-4-Hydroxyglutamate semialdehyde, mitochondrial | H2O + H+ + L-1-Pyrroline-3-hydroxy-5-carboxylate <-> L-4-Hydroxyglutamate semialdehyde | mitochondrion | - | NA | -
L-erythro-4-hydroxyglutamate:2-oxoglutarate aminotransferase | 2-Oxoglutarate + L-erythro-4-Hydroxyglutamate -> L-Glutamate + 4-Hydroxy-2-oxoglutarate | cytosol | - | got-1.1 [WBGene00020145] or got-1.2 [WBGene00020146] or got-1.3 [WBGene00015771] | -
N2-Acetyl-L-ornithine amidohydrolase | H2O + N-acetyl-L-ornithine <-> Acetate + Ornithine | cytosol | - | (C06A6.4 [WBGene00015509] or C10C5.3 [WBGene00007507] or C10C5.5 [WBGene00007509]) or C44E12.1 [WBGene00016657] | -
L-ornithine carboxy-lyase (putrescine-forming) | H+ + Ornithine -> CO2 + Putrescine | cytosol | - | azin-1 [WBGene00018764] or odc-1 [WBGene00003844] | -
acetyl-CoA:putrescine N-acetyltransferase | Acetyl-CoA + Putrescine -> H+ + Coenzyme A + N-Acetylputrescine | cytosol | - | D2023.4 [WBGene00008408] | -
N-Acetylputrescine:oxygen oxidoreductase (deaminating) (flavin-containing) | H2O + O2 + N-Acetylputrescine -> Hydrogen peroxide + Ammonium + N4-Acetylaminobutanal | cytosol | - | amx-2 [WBGene00000138] | -
N4-Acetylaminobutanal:NAD+ oxidoreductase | H2O + Nicotinamide adenine dinucleotide + N4-Acetylaminobutanal -> 2 H+ + Nicotinamide adenine dinucleotide - reduced + 4-Acetamidobutanoate | cytosol | - | (alh-2 [WBGene00000108] or alh-4 [WBGene00000110]) or alh-12 [WBGene00000118] | -
4-acetamidobutanoate amidohydrolase | H2O + 4-Acetamidobutanoate -> Acetate + 4-Aminobutanoate | cytosol | - | unknown gene | -
L-Proline:NADP+ 5-oxidoreductase | 2 H+ + Nicotinamide adenine dinucleotide phosphate - reduced + 1-Pyrroline-5-carboxylate -> Nicotinamide adenine dinucleotide phosphate + L-Proline | cytosol | - | pycr-4 [WBGene00018904] | -

Genes: oatr-1, NA, pycr-4, pycr-1, prdh-1, alh-6, alh-13, C14E2.4, Y43F8B.19, dpy-18, phy-2, phy-3, phy-4, azin-1, odc-1, got-2.1, got-2.2, got-1.1, got-1.2, got-1.3, C06A6.4, C10C5.3, C10C5.5, C44E12.1, alh-2, alh-4, alh-12, amx-2, D2023.4

Subsystem: Arginine and proline metabolism